Haem Degradation in Homo sapiens
Subsystem of S1SBMLmodel (Benjamin-Reyes-S/MitoCore-curation-workflow), a genome-scale metabolic model of Homo sapiens. It holds 3 reactions and 4 genes.

1. HOXG Heme + 3 NADPH + 3 Oxygen --> Globin + Biliverdin + CO + Fe2+ + 3 NADP + 3 H2O (HOXG), EC 1.14.99.3
   3 Oxygen + 5 H + 3 NADPH + Heme → 3 H2O + 3 NADP + Biliverdin + CO + Fe2  (cytosol)
   Genes: HMOX1 or HMOX2

2. BILIRED Biliverdin + NADPH + H+ --> Bilirubin + NADP+ (BILIRED), EC 1.3.1.24
   H + NADPH + Biliverdin → NADP + Bilirubin  (cytosol)
   Genes: BLVRB

3. BILIRED2 MitoCore Biliverdin + NADH + H+ --> Bilirubin + NAD+ (BILIRED2_MitoCore), EC 1.3.1.24
   H + NADH + Biliverdin → NAD + Bilirubin  (cytosol)
   Genes: BLVRA

Genes: HMOX1, HMOX2, BLVRB, BLVRA